SRR22360824_bin.10 (ParkinsonLab/Chicken_microbiome): methyl ketone biosynthesis (engineered)
Organism: an organism or community that the file does not name
29 reactions and 1 gene.

1. (S)-3-Hydroxybutanoyl-CoA:NAD+ oxidoreductase (rxn01451_c0), EC 1.1.1.35
   NAD + (S)-3-Hydroxybutyryl-CoA <-> H+ + NADH + Acetoacetyl-CoA  (cytosol)

2. (S)-3-Hydroxydodecanoyl-CoA hydro-lyase (rxn02911_c0), EC 4.2.1.74
   (S)-3-Hydroxydodecanoyl-CoA <-> H2O + (2E)-Dodecenoyl-CoA  (cytosol)
   Genes: k141_117222_10212_11003

3. (S)-3-Hydroxyhexadecanoyl-CoA:NAD+ oxidoreductase (rxn03239_c0), EC 1.1.1.35
   NAD + (S)-3-Hydroxyhexadecanoyl-CoA <-> H+ + NADH + 3-Oxopalmitoyl-CoA  (cytosol)

4. (S)-3-Hydroxyhexadecanoyl-CoA hydro-lyase (rxn03240_c0), EC 4.2.1.74
   (S)-3-Hydroxyhexadecanoyl-CoA <-> H2O + (2E)-Hexadecenoyl-CoA  (cytosol)
   Genes: k141_117222_10212_11003

5. (S)-3-Hydroxydodecanoyl-CoA:NAD+ oxidoreductase (rxn03242_c0), EC 1.1.1.35
   NAD + (S)-3-Hydroxydodecanoyl-CoA <-> H+ + NADH + 3-Oxododecanoyl-CoA  (cytosol)

6. (S)-Hydroxydecanoyl-CoA:NAD+ oxidoreductase (rxn03244_c0), EC 1.1.1.35
   NAD + (S)-Hydroxydecanoyl-CoA <-> H+ + NADH + 3-Oxodecanoyl-CoA  (cytosol)

7. (S)-Hydroxydecanoyl-CoA hydro-lyase (rxn03245_c0), EC 4.2.1.74
   (S)-Hydroxydecanoyl-CoA <-> H2O + (2E)-Decenoyl-CoA  (cytosol)
   Genes: k141_117222_10212_11003

8. (S)-Hydroxyoctanoyl-CoA:NAD+ oxidoreductase (rxn03246_c0), EC 1.1.1.35
   NAD + (S)-Hydroxyoctanoyl-CoA <-> H+ + NADH + 3-Oxooctanoyl-CoA  (cytosol)

9. (S)-Hydroxyoctanoyl-CoA hydro-lyase (rxn03247_c0), EC 4.2.1.74
   (S)-Hydroxyoctanoyl-CoA <-> H2O + (2E)-Octenoyl-CoA  (cytosol)
   Genes: k141_117222_10212_11003

10. (S)-Hydroxyhexanoyl-CoA:NAD+ oxidoreductase (rxn03249_c0), EC 1.1.1.35
   NAD + (S)-Hydroxyhexanoyl-CoA <-> H+ + NADH + 3-Oxohexanoyl-CoA  (cytosol)

11. (S)-Hydroxyhexanoyl-CoA hydro-lyase (rxn03250_c0), EC 4.2.1.74
   (S)-Hydroxyhexanoyl-CoA <-> H2O + (2E)-Hexenoyl-CoA  (cytosol)
   Genes: k141_117222_10212_11003

12. 3alpha,7alpha,24-trihydroxy-5beta-cholestanoyl-CoA:NAD+ oxidoreductase (rxn03287_c0), EC 1.1.1.35
   NAD + 3alpha,7alpha,24-Trihydroxy-5beta-cholestanoyl-CoA <-> H+ + NADH + 3alpha,7alpha-Dihydroxy-5beta-24-oxocholestanoyl-CoA  (cytosol)

13. 3alpha,7alpha,12alpha,24-tetrahydroxy-5beta-cholestanoyl-CoA:NAD+ oxidoreductase (rxn03289_c0), EC 1.1.1.35
   NAD + 3alpha,7alpha,12alpha,24-Tetrahydroxy-5beta-cholestanoyl-CoA <-> H+ + NADH + 3alpha,7alpha,12alpha-Trihydroxy-5beta-24-oxocholestanoyl-CoA  (cytosol)

14. 3alpha,7alpha,12alpha,24-tetrahydroxy-5beta-cholestanoyl-CoA:NAD+ oxidoreductase (rxn15495_c0), EC 1.1.1.35
   NAD + (24R,25R)-3alpha,7alpha,12alpha,24-Tetrahydroxy-5beta-cholestan-26- oyl-CoA <-> H+ + NADH + 3alpha,7alpha,12alpha-Trihydroxy-5beta-24-oxocholestanoyl-CoA  (cytosol)

15. (3S)-3-Hydroxyacyl-CoA:NAD+ oxidoreductase (rxn03860_c0), EC 1.1.1.35
   NAD + (Hydroxymethylphenyl)succinyl-CoA <-> H+ + NADH + Benzoylsuccinyl-CoA  (cytosol)

16. (S)-3-hydroxyacyl-CoA:NAD+ oxidoreductase (rxn04750_c0), EC 1.1.1.35
   H+ + NADH + 3-Oxoadipyl-CoA -> NAD + (3S)-3-Hydroxyadipyl-CoA  (cytosol)

17. (3S)-3-Hydroxyacyl-CoA:NAD+ oxidoreductase (rxn06037_c0), EC 1.1.1.35
   NAD + (S)-3-Hydroxyacyl-CoA <-> H+ + NADH + 3-Oxoacyl-CoA  (cytosol)

18. (3S)-3-Hydroxyacyl-CoA hydro-lyase (rxn06216_c0), EC 4.2.1.74
   (S)-3-Hydroxyacyl-CoA <-> H2O + trans-2-Enoyl-CoA  (cytosol)
   Genes: k141_117222_10212_11003

19. (S)-3-Hydroxytetradecanoyl-CoA:NAD+ oxidoreductase (rxn06777_c0), EC 1.1.1.35
   H+ + NADH + 3-Oxotetradecanoyl-CoA -> NAD + (S)-3-Hydroxytetradecanoyl-CoA  (cytosol)

20. (S)-3-Hydroxytetradecanoyl-CoA hydro-lyase (rxn03241_c0), EC 4.2.1.74
   (S)-3-Hydroxytetradecanoyl-CoA <-> H2O + (2E)-Tetradecenoyl-CoA  (cytosol)
   Genes: k141_117222_10212_11003

21. rxn07679 (rxn07679_c0), EC 4.2.1.74
   3-Hydroxy-OPC8-CoA <-> H2O + trans-2-Enoyl-OPC8-CoA  (cytosol)
   Genes: k141_117222_10212_11003

22. rxn07680 (rxn07680_c0), EC 1.1.1.35
   NAD + 3-Hydroxy-OPC8-CoA <-> H+ + NADH + 3-Oxo-OPC8-CoA  (cytosol)

23. rxn07683 (rxn07683_c0), EC 4.2.1.74
   3-Hydroxy-OPC6-CoA <-> H2O + trans-2-Enoyl-OPC6-CoA  (cytosol)
   Genes: k141_117222_10212_11003

24. rxn07684 (rxn07684_c0), EC 1.1.1.35
   NAD + 3-Hydroxy-OPC6-CoA <-> H+ + NADH + 3-Oxo-OPC6-CoA  (cytosol)

25. rxn07687 (rxn07687_c0), EC 4.2.1.74
   3-Hydroxy-OPC4-CoA <-> H2O + trans-2-Enoyl-OPC4-CoA  (cytosol)
   Genes: k141_117222_10212_11003

26. rxn07688 (rxn07688_c0), EC 1.1.1.35
   NAD + 3-Hydroxy-OPC4-CoA <-> H+ + NADH + 3-Oxo-OPC4-CoA  (cytosol)

27. 3-hydroxy-5-methylhex-4-enoyl-CoA:NAD+ oxidoreductase (rxn07883_c0), EC 1.1.1.35
   NAD + 3-Hydroxy-5-methylhex-4-enoyl-CoA <-> H+ + NADH + 5-Methyl-3-oxo-4-hexenoyl-CoA  (cytosol)

28. 3-hydroxyacyl-CoA dehydrogenase (3-oxooctadecanoyl-CoA) (rxn08700_c0), EC 1.1.1.35
   NAD + (S)-3-Hydroxyoctadecanoyl-CoA -> H+ + NADH + 3-Oxostearoyl-CoA  (cytosol)

29. 3-Hydroxy-2-methylpropanoate:NAD+ oxidoreductase (rxn15510_c0), EC 1.1.1.35
   NAD + (2R)-3-hydroxy-2-methylpropanoate <-> H+ + NADH + (2S)-2-methyl-3-oxopropanoate  (cytosol)